Fatty acid oxidation in Streptococcus agalactiae LADL 90 503
Subsystem of AGORA2 Streptococcus agalactiae LADL 90 503, a genome-scale metabolic model of Streptococcus agalactiae LADL 90 503, version 2.01. It holds 10 reactions and 8 genes.

1. acetyl-CoA C-acyltransferase (butanoyl-CoA) (r), EC 2.3.1.16
   Acetyl-CoA + Butanoyl-CoA ⇌ 3-Oxohexanoyl-CoA + Coenzyme A  (cytosol)
   Genes: GBS90503_RS09560 or (GBS90503_RS09560 or WP_000796103.1)

2. acetyl-CoA C-acyltransferase (hexanoyl-CoA) (r), EC 2.3.1.16
   Acetyl-CoA + Hexanoyl-CoA (n-C6:0CoA) ⇌ 3-Oxooctanoyl-CoA + Coenzyme A  (cytosol)
   Genes: GBS90503_RS09560

3. acetyl-CoA C-acyltransferase (octanoyl-CoA) (r), EC 2.3.1.16
   Acetyl-CoA + Octanoyl-CoA (n-C8:0CoA) ⇌ 3-Oxodecanoyl-CoA + Coenzyme A  (cytosol)
   Genes: GBS90503_RS09560

4. acetyl-CoA C-acyltransferase (decanoyl-CoA) (r), EC 2.3.1.16
   Acetyl-CoA + Decanoyl-CoA (n-C10:0CoA) ⇌ 3-Oxododecanoyl-CoA + Coenzyme A  (cytosol)
   Genes: GBS90503_RS09560

5. acetyl-CoA C-acyltransferase (dodecanoyl-CoA) (r), EC 2.3.1.16
   Acetyl-CoA + Dodecanoyl-CoA (n-C12:0CoA) ⇌ 3-Oxotetradecanoyl-CoA + Coenzyme A  (cytosol)
   Genes: GBS90503_RS09560

6. acetyl-CoA C-acyltransferase (tetradecanoyl-CoA) (r), EC 2.3.1.16
   Acetyl-CoA + Tetradecanoyl-CoA (n-C14:0CoA) ⇌ 3-oxopalmitoyl-CoA(4-) + Coenzyme A  (cytosol)
   Genes: GBS90503_RS09560

7. Acetyl Coenzyme A Acp Transacylase, EC 2.3.1.38
   acyl carrier protein + Acetyl-CoA ⇌ Acetyl-ACP + Coenzyme A  (cytosol)
   Genes: GBS90503_RS04195 and GBS90503_RS04170

8. (3S)-3-Hydroxyacyl-CoA:NAD+ oxidoreductase
   (S)-3-Hydroxyacyl-CoA + Nicotinamide adenine dinucleotide ⇌ 3-Oxoacyl-CoA + proton + Nicotinamide adenine dinucleotide - reduced  (cytosol)
   Genes: GBS90503_RS09745

9. (S)-3-Hydroxybutanoyl-CoA:NADP+ oxidoreductase
   3-Hydroxybutanoyl-CoA + Nicotinamide adenine dinucleotide phosphate ⇌ Acetoacetyl-CoA + 2 proton + Nicotinamide adenine dinucleotide phosphate - reduced  (cytosol)
   Genes: WP_000153117.1 or GBS90503_RS09745

10. Malonyl Coenzyme A-Acp Transacylase, EC 2.3.1.85
   acyl carrier protein + Malonyl-CoA ⇌ Coenzyme A + Malonyl-[acyl-carrier protein]  (cytosol)
   Genes: WP_001044785.1 or GBS90503_RS04180

Genes: GBS90503_RS09560, WP_000796103.1, GBS90503_RS04195, GBS90503_RS04170, GBS90503_RS09745, WP_000153117.1, WP_001044785.1, GBS90503_RS04180